Calvin-Benson-Bassham cycle in Pseudoflavonifractor capillosus ATCC 29799
Subsystem of Generated by homology with MetaCyc database (JunGeng/Microbiota-D3), a genome-scale metabolic model of Pseudoflavonifractor capillosus ATCC 29799. It holds 6 reactions and 5 genes.

- ATP + 3-phospho-D-glycerate ⇌ ADP + 3-phospho-D-glyceroyl-phosphate in the system. phosphoglycerate kinase;3-phosphoglycerate kinase (EC 2.7.2.3), encoded by WP_006570680.1.
- D-erythrose 4-phosphate + D-xylulose 5-phosphate ⇌ beta-D-fructofuranose 6-phosphate + D-glyceraldehyde 3-phosphate in the system. transketolase;D-fructose 6-phosphate:D-glyceraldehyde-3-phosphate glycolaldehydetransferase (EC 2.2.1.1), encoded by WP_040648035.1.
- Sedoheptulose7-phosphate + D-glyceraldehyde 3-phosphate ⇌ ribose-5-phosphate + D-xylulose 5-phosphate in the system. transketolase;sedoheptulose-7-phosphate:D-glyceraldehyde-3-phosphate glycoaldehyde transferase (EC 2.2.1.1), encoded by WP_040648035.1.
- ribose-5-phosphate ⇌ D-ribulose 5-phosphate in the system. ribose-5-phosphate isomerase;ribose-5-phosphate isomerase A;ribose 5-phosphate isomerase (EC 5.3.1.6), encoded by WP_006573313.1.
- D-ribulose 5-phosphate ⇌ D-xylulose 5-phosphate in the system. ribulose-phosphate 3-epimerase;ribulose phosphate 3-epimerase;pentose-5-phosphate 3-epimerase (EC 5.1.3.1), encoded by WP_006570726.1.
- D-glyceraldehyde 3-phosphate ⇌ glycerone phosphate in the system. triose phosphate isomerase;D-glyceraldehyde-3-phosphate aldose-ketose-isomerase;triosephosphate isomerase;triose-phosphate isomerase (EC 5.3.1.1), encoded by WP_006570679.1.

Genes: WP_040648035.1, WP_006570726.1, WP_006573313.1, WP_006570679.1, WP_006570680.1